Organism: Homo sapiens
Category: Metabolic

Summary
A triglyceride (TG, triacylglycerol, TAG, or triacylglyceride) is an ester derived from glycerol and three fatty acids. Triglycerides are the main constituents of body fat in humans and other animals, as well as vegetable fat. They are also present in the blood to enable the bidirectional transference of adipose fat and blood glucose from the liver, and are a major component of human skin oils. (Wikipedia) De novo biosynthesis of triglycerides is also known as the phosphatidic acid pathway, and it is mainly associated with the liver and adipose tissue. All membrane-localized enzymes are coloured dark green in the image. First, dihydroxyacetone phosphate (or glycerone phosphate) from glycolysis is used by the cytosolic enzyme glycerol-3-phosphate dehydrogenase [NAD(+)] to synthesize sn-glycerol 3-phosphate. Second, the mitochondrial outer membrane enzyme glycerol-3-phosphate acyltransferase esterifies an acyl-group to the sn-1 position of sn-glycerol 3-phosphate to form 1-acyl-sn-glycerol 3-phosphate (lysophosphatidic acid or LPA). The next three steps are localized to the endoplasmic reticulum membrane. The enzyme 1-acyl-sn-glycerol-3-phosphate acyltransferase converts LPA into phosphatidic acid (1,2-diacyl-sn-glycerol 3-phosphate) by esterifying an acyl-group to the sn-2 position of the glycerol backbone. Next, magnesium-dependent phosphatidate phosphatase catalyzes the conversion of phosphatidic acid into diacylglycerol. Last, the enzyme diacylglycerol O-acyltransferase synthesizes triacylglycerol from diacylglycerol and a fatty acyl-CoA.

Proteins
Glycerol-3-phosphate acyltransferase 1, mitochondrial (GPAM, Q9HCL2); Glycerol-3-phosphate dehydrogenase [NAD(+)], cytoplasmic (GPD1, P21695); 1-acyl-sn-glycerol-3-phosphate acyltransferase alpha (AGPAT1, Q99943); Diacylglycerol O-acyltransferase 1 (DGAT1, O75907); Phosphatidate phosphatase LPIN1 (LPIN1, Q14693)

Metabolites
Anteisoheptadecanoyl-CoA; Coenzyme A; DG(i-24:0/i-19:0/0:0); Dihydroxyacetone phosphate; Glycerol 3-phosphate; Hydrogen Ion; Isononadecanoyl-CoA; Isotetracosanoyl-CoA; LPA(i-24:0/0:0); NAD; NADH; PA(i-24:0/i-19:0); Phosphate; TG(i-24:0/i-19:0/a-17:0); Water

Steps
1. NADH + Dihydroxyacetone phosphate + Hydrogen Ion => NAD + Glycerol 3-phosphate; enzyme: Glycerol-3-phosphate dehydrogenase [NAD(+)], cytoplasmic (GPD1)
2. Isotetracosanoyl-CoA + Glycerol 3-phosphate => Coenzyme A + LPA(i-24:0/0:0); enzyme: Glycerol-3-phosphate acyltransferase 1, mitochondrial (GPAM)
3. Isononadecanoyl-CoA + LPA(i-24:0/0:0) => Coenzyme A + PA(i-24:0/i-19:0); enzyme: 1-acyl-sn-glycerol-3-phosphate acyltransferase alpha (AGPAT1)
4. PA(i-24:0/i-19:0) + Water => DG(i-24:0/i-19:0/0:0) + Phosphate; enzyme: Phosphatidate phosphatase LPIN1 (LPIN1)
5. Anteisoheptadecanoyl-CoA + DG(i-24:0/i-19:0/0:0) => Coenzyme A + TG(i-24:0/i-19:0/a-17:0); enzyme: Diacylglycerol O-acyltransferase 1 (DGAT1)

Linked pathways
Glycolysis via Dihydroxyacetone phosphate

References
PMID 18238778, PMID 21873652, PMID 16214399, PMID 8944226, PMID 24549054, PMID 7772607, PMID 14702039, PMID 17974005

Pathway: De Novo Triacylglycerol Biosynthesis TG(i-24:0/i-19:0/a-17:0) (SMP0043191, PW044095)